L_lactis_3A (DriesClose/Validation-PaRMMoSaHN): sucrose biosynthesis II
Organism: an organism or community that the file does not name
20 reactions and 7 genes.

1. D-Ribose 1,5-phosphomutase, EC 5.4.2.7, 2.7.5.6
   Ribose 1-phosphate ⇌ ribose-5-phosphate  (cytosol)
   Genes: EABAIN_05320

2. ATP:beta-D-glucose 6-phosphotransferase, EC 2.7.1.1, 2.7.1.2
   beta-D-Glucose + ATP → H+ + ADP + beta-D-Glucose 6-phosphate  (cytosol)
   Genes: EABAIN_11245

3. alpha-D-Glucose 6-phosphate ketol-isomerase, EC 5.3.1.9
   D-glucose-6-phosphate ⇌ beta-D-Glucose 6-phosphate  (cytosol)
   Genes: EABAIN_11900

4. beta-D-Glucose 6-phosphate ketol-isomerase, EC 5.3.1.9
   beta-D-Glucose 6-phosphate ⇌ D-fructose-6-phosphate  (cytosol)
   Genes: EABAIN_11900

5. D-glucose-6-phosphate aldose-ketose-isomerase, EC 5.3.1.9
   D-glucose-6-phosphate ⇌ D-fructose-6-phosphate  (cytosol)
   Genes: EABAIN_11900

6. alpha-D-glucose 1,6-phosphomutase, EC 5.4.2.2, 2.7.5.1
   Glucose-1-phosphate ⇌ beta-D-Glucose 6-phosphate  (cytosol)

7. alpha-D-Hexose 1-phosphate 1,6-phosphomutase, EC 5.4.2.2, 2.7.5.1
   alpha-D-Hexose 1-phosphate ⇌ alpha-D-Hexose 6-phosphate  (cytosol)

8. 1,4-alpha-D-Glucan:orthophosphate alpha-D-glucosyltransferase, EC 2.4.1.1
   Phosphate + Starch → Glucose-1-phosphate + Amylose  (cytosol)
   Genes: EABAIN_03840

9. UTP:alpha-D-glucose-1-phosphate uridylyltransferase, EC 2.7.7.64, 2.7.7.9
   UTP + Glucose-1-phosphate ⇌ PPi + UDP-glucose  (cytosol)
   Genes: EABAIN_07200

10. alpha-D-Glucose 1-phosphate 1,6-phosphomutase, EC 5.4.2.2, 2.7.5.1
   Glucose-1-phosphate ⇌ D-glucose-6-phosphate  (cytosol)

11. glycogen phosphorylase, EC 2.4.1.1
   Phosphate + branching glycogen ⇌ Glucose-1-phosphate + glycogen(n-1)branch  (cytosol)
   Genes: EABAIN_03840

12. Amylomaltase (maltotriose), EC 2.4.1.25, 2.4.1.3
   Maltose + Amylotriose ⇌ D-Glucose + Maltotetraose  (cytosol)
   Genes: EABAIN_07690 or EABAIN_09055

13. ATP:D-glucose 6-phosphotransferase, EC 2.7.1.1, 2.7.1.2
   D-Glucose + ATP → H+ + ADP + D-glucose-6-phosphate  (cytosol)
   Genes: EABAIN_11245

14. Amylomaltase (maltotetraose), EC 2.4.1.25, 2.4.1.3
   Maltose + Maltotetraose ⇌ D-Glucose + Maltopentaose  (cytosol)
   Genes: EABAIN_07690 or EABAIN_09055

15. Amylomaltase (maltopentaose), EC 2.4.1.25, 2.4.1.3
   Maltose + Maltopentaose ⇌ D-Glucose + Maltohexaose  (cytosol)
   Genes: EABAIN_07690 or EABAIN_09055

16. Amylomaltase (maltohexaose), EC 2.4.1.25, 2.4.1.3
   Maltose + Maltohexaose ⇌ D-Glucose + Maltoheptaose  (cytosol)
   Genes: EABAIN_07690 or EABAIN_09055

17. D-Ribose 1,5-phosphomutase, EC 5.4.2.7, 2.7.5.6
   Ribose 1-phosphate ⇌ alpha-D-Ribose 5-phosphate  (cytosol)
   Genes: EABAIN_05320

18. ATP:alpha-D-glucose 6-phosphotransferase, EC 2.7.1.1, 2.7.1.2
   ATP + ALPHA-D-GLUCOSE → H+ + ADP + 6-O-phosphonato-alpha-D-glucopyranose  (cytosol)
   Genes: EABAIN_11245

19. alpha-D-Glucose 6-phosphate ketol-isomerase, EC 5.3.1.9
   6-O-phosphonato-alpha-D-glucopyranose ⇌ 6-O-phosphonato-beta-D-fructofuranose  (cytosol)
   Genes: EABAIN_11900

20. R06185, EC 2.4.1.1
   Phosphate + Dextrin → Glucose-1-phosphate + Amylose  (cytosol)
   Genes: EABAIN_03840